One subsystem of P. pastoris model iMT1026 v3 (ymorningrock/ferulic-acid-tolerance), a genome-scale metabolic model of Komagataella phaffii GS115: 6 reactions and 4 genes.

1. L-sorbitol dehydrogenase (L-sorbose-producing), EC 1.1.1.14
   NAD+ + L-Sorbitol -> H+ + NADH + L-Sorbose  (cytosol)
   Genes: PAS_chr1-1_0490

2. D-sorbitol reductase, EC 1.1.1.21
   H+ + D-Glucose + NADPH -> NADP + D-Sorbitol  (cytosol)
   Genes: PAS_chr3_0744

3. D-sorbitol dehydrogenase (D-fructose producing), EC 1.1.1.14
   NAD+ + D-Sorbitol -> H+ + NADH + D-Fructose  (cytosol)
   Genes: PAS_chr1-1_0490

4. hydroxyacylglutathione hydrolase, mitochondrial, EC 3.1.2.6
   H2O + (R)-S-Lactoylglutathione -> H+ + Reduced glutathione + D-Lactate  (mitochondria)
   Genes: PAS_chr3_0783

5. (R,R)-butanediol dehydrogenase, EC 1.1.1.4
   NAD+ + BDOH <-> H+ + NADH + (R)-Acetoin  (cytosol)
   Genes: PAS_chr1-1_0490

6. Acetaldehyde condensation
   2 Acetaldehyde -> (R)-Acetoin  (cytosol)
   Genes: PAS_chr3_0188

Genes: PAS_chr1-1_0490, PAS_chr3_0744, PAS_chr3_0783, PAS_chr3_0188

Subsystem: Alternate Carbon Metabolism